Phenylalanine metabolism in Pseudocoprococcus catus GD/7
Subsystem of Coprococcus_catus_GD/7_SEED_model (LuisSoares/MMinte), a genome-scale metabolic model of Pseudocoprococcus catus GD/7. It holds 6 reactions and 14 genes.
The model file names no subsystems; reactions are grouped by the subsystem or pathway that their identifiers have in BiGG, VMH, KEGG or MetaCyc, so a group may be only a fragment of its pathway.

reaction | equation | compartment | EC | gene rule | PMID
acetaldehyde:NAD+ oxidoreductase (CoA-acetylating) | NAD + CoA + Acetaldehyde <-> NADH + Acetyl-CoA + H+ | cytosol_0 | 1.2.1.10 | fig|717962.3.peg.397 or fig|717962.3.peg.2447 | -
2 Hydroxy 6 oxonona 2 4 diene 1 9 dioate succinylhydrolase | H2O + 2-Hydroxy-6-oxonona-2,4-diene-1,9-dioate -> Succinate + H+ + Oxopent-4-enoate | cytosol_0 | 3.7.1.-, 3.7.1.14 | fig|717962.3.peg.1091 | -
2-hydroxy-6-ketononotrienedioate hydrolase | H2O + 2-Hydroxy-6-ketononatrienedioate -> H+ + Fumarate + Oxopent-4-enoate | cytosol_0 | 3.7.1.-, 3.7.1.14 | fig|717962.3.peg.1091 | -
(S)-3-hydroxyacyl-CoA:NAD+ oxidoreductase | NAD + 4 H+ + (3S)-3-Hydroxyadipyl-CoA <-> NADH + 3-Oxoadipyl-CoA | cytosol_0 | 1.1.1.157, 1.1.1.35 | (unknown gene and (RefSeq.717962.3.FP929038.CDS.1502650.1503489.rev or RefSeq.717962.3.FP929038.CDS.1087182.1088129.fwd or RefSeq.717962.3.FP929038.CDS.3123121.3123960.rev or fig|717962.3.peg.1333 or RefSeq.717962.3.FP929038.CDS.1535270.1536223.fwd or RefSeq.717962.3.FP929038.CDS.3385048.3386019.rev or RefSeq.717962.3.FP929038.CDS.3125179.3126084.rev)) or (RefSeq.717962.3.FP929038.CDS.1502650.1503489.rev or RefSeq.717962.3.FP929038.CDS.1087182.1088129.fwd or RefSeq.717962.3.FP929038.CDS.3123121.3123960.rev or fig|717962.3.peg.1333 or RefSeq.717962.3.FP929038.CDS.1535270.1536223.fwd or RefSeq.717962.3.FP929038.CDS.3385048.3386019.rev or RefSeq.717962.3.FP929038.CDS.3125179.3126084.rev) | -
Phenylacetaldehyde:NAD+ oxidoreductase | H2O + NAD + alpha-Tolualdehyde <-> NADH + H+ + PACT | cytosol_0 | 1.2.1.39, 1.2.1.5 | RefSeq.717962.3.FP929038.CDS.1851366.1852613.fwd | -
L-Phenylalanine:2-oxoglutarate aminotransferase | 2-Oxoglutarate + L-Phenylalanine <-> L-Glutamate + Phenylpyruvate | cytosol_0 | 2.6.1.1, 2.6.1.5, 2.6.1.57 | fig|717962.3.peg.3064 or ((fig|717962.3.peg.3065 or RefSeq.717962.3.FP929038.CDS.3233528.3234622.fwd) and unknown gene) | -